Generated by homology with MetaCyc database (JunGeng/Microbiota-D3): sucrose biosynthesis I (from photosynthesis)
Organism: Ruminococcus sp. 5
4 reactions and 4 genes.

1. fructose-bisphosphate aldolase;fructose-1,6-bisphosphate aldolase;D-fructose-1,6-bisphosphate D-glyceraldehyde-3-phosphate-lyase (glycerone-phosphate-forming);fructose bisphosphate aldolase;D-fructose 1,6-bisphosphate aldolase (F16ALDOLASE-RXN), EC 4.1.2.13
   beta-D-fructose 1,6-bisphosphate <-> glycerone phosphate + D-glyceraldehyde 3-phosphate  (system)
   Genes: WP_008707962.1

2. glyceraldehyde-3-phosphate dehydrogenase;NAD-dependent glyceraldehyde-3-phosphate dehydrogenase;NAD+-dependent glyceraldehyde-3-phosphate dehydrogenase;glyceraldehyde 3-phosphate dehydrogenase (GAPOXNPHOSPHN-RXN), EC 1.2.1.12
   D-glyceraldehyde 3-phosphate + NAD+ + phosphate <-> 3-phospho-D-glyceroyl-phosphate + NADH + H+  (system)
   Genes: WP_008704062.1

3. phosphoglycerate kinase;3-phosphoglycerate kinase (PHOSGLYPHOS-RXN), EC 2.7.2.3
   ATP + 3-phospho-D-glycerate <-> ADP + 3-phospho-D-glyceroyl-phosphate  (system)
   Genes: WP_008704060.1

4. phosphohexose isomerase;phosphoglucose isomerase;glucose-6-phosphate isomerase;Glucose-6-phosphate isomerase;glucose 6-phosphate isomerase (PGLUCISOM-RXN), EC 5.3.1.9
   D-glucose-6-phosphate <-> beta-D-fructofuranose 6-phosphate  (system)
   Genes: WP_008705267.1

Genes: WP_008704062.1, WP_008707962.1, WP_008704060.1, WP_008705267.1